469616.30 (emmamglass/PATHGENN): Monoterpenoid biosynthesis
Organism: Fusobacterium mortiferum ATCC 9817
3 reactions and 1 gene.
The model file names no subsystems; reactions are grouped by the subsystem or pathway that their identifiers have in BiGG, VMH, KEGG or MetaCyc, so a group may be only a fragment of its pathway.

1. (-)-Limonene,NADPH:oxygen oxidoreductase (6-hydroxylating), EC 1.14.13.48
   Limonene + NADPH + O2 + H+ -> (-)-trans-Carveol + H2O + NADP  (cytosol)
   Genes: ag:AAC25032

2. Carveol Dehydrogenase, EC 1.1.1.243
   NADP + (-)-trans-Carveol <-> Carvol + NADPH + H+  (cytosol)
   Genes: ag:AAC25032

3. (-)-Limonene,NADPH:oxygen oxidoreductase (7-hydroxylating), EC 1.14.13.49
   NADPH + O2 + H+ + Limonene -> Perillyl alcohol + H2O + NADP  (cytosol)
   Genes: ag:AAC25032